# Biofilm formation - Pseudomonas aeruginosa - Pseudomonas brassicacearum DF41
KEGG pathway pbc02025
Organism: Pseudomonas brassicacearum DF41 (Prokaryotes > Bacteria > other Gammaproteobacteria > Pseudomonas)
Projected from a reference pathway through KEGG orthologs, so not all of it need apply to this organism.
Class: Cellular Processes > Cellular community - prokaryotes

Interactions and regulation (reference wiring, genes placed by orthology):
  The complex of CD58_27860 [chpC] + CD58_27880 [pilI] + CD58_27875 [pilJ] + CD58_27865 [chpA] activates CD58_27885 [pilH] and CD58_27890 [pilG] by phosphorylation.
  CD58_00830 [crp]/CD58_07705 [crp]/CD58_26870 [crp] represses expression of CD58_08245 [flrA].
  CD58_00830 [crp]/CD58_07705 [crp]/CD58_26870 [crp] induces expression of CD58_17135 [lasR].
  CD58_09075 [sagS] activates CD58_08300 [hptB] by phosphorylation.
  CD58_08300 [hptB] activates CD58_08295 [hsbR] by phosphorylation.
  CD58_08295 [hsbR] inhibits CD58_08290 [hsbA] by phosphorylation.
  CD58_08290 [hsbA] inhibits CD58_22695 [flgM].
  CD58_22695 [flgM] inhibits fliA.
  CD58_21760 [two-component system, sensor histidine kinase] activates CD58_08300 [hptB] by phosphorylation.
  CD58_14135 [two-component system, sensor histidine kinase] activates CD58_08300 [hptB] by phosphorylation.
  CD58_05270 [ladS]/CD58_25850 [ladS] activates CD58_22545 [barA].
  CD58_22545 [barA] activates CD58_14180 [uvrY]/CD58_19410 [uvrY] by phosphorylation.
  CD58_08520 [csrA]/CD58_10620 [csrA]/CD58_22770 [csrA] represses expression of CD58_29020 [ppkA] group (CD58_29020 [ppkA], CD58_29025 [stp1], CD58_29030 [impM], CD58_12565 [impL], CD58_29035 [impL], CD58_12555 [impJ], CD58_29045 [impJ], CD58_29055 [fha1], CD58_12570 [impA], CD58_29060 [impA], CD58_12540 [impB], CD58_29065 [impB], CD58_12535 [impC], CD58_29070 [impC], CD58_10495 [hcp], CD58_12530 [hcp], CD58_29075 [hcp], CD58_12515 [impH], CD58_29100 [impH], CD58_12510 [vasG], CD58_29105 [vasG]) and cpsB.
  CD58_08520 [csrA]/CD58_10620 [csrA]/CD58_22770 [csrA] indirectly inhibits CD58_23750 [sadC] and CD58_17135 [lasR].
  The complex of CD58_05795 [wspA] + CD58_05800 [wspB]/CD58_05810 [wspD] + CD58_05815 [wspE] activates CD58_05825 [wspR] and CD58_05820 [wspF] by phosphorylation.
  CD58_05820 [wspF] inhibits CD58_05795 [wspA].
  CD58_03240 [retS] inhibits CD58_22545 [barA].
  3',5'-Cyclic diGMP activates CD58_24315 [alg44].
  3',5'-Cyclic diGMP inhibits CD58_08245 [flrA].
  3',5'-Cyclic diGMP is linked to CD58_02740 [fimW] (relation type not given).
  CD58_08245 [flrA] represses expression of cpsB.

Genes:
  CD58_27875: chemotaxis protein [K02660]
  CD58_27880: protein PilI [K02659]
  CD58_27865: chemotaxis protein CheA [K06596]
  CD58_27860: chemotaxis protein [K06598]
  CD58_27885: chemotaxis protein CheY [K02658]
  CD58_27890: hypothetical protein [K02657]
  CD58_14905: metallophosphatase [K03651; EC 3.1.4.53]
  CD58_00830: Crp/Fnr family transcriptional regulator [K10914]
  CD58_07705: cyclic nucleotide-binding protein [K10914]
  CD58_26870: cyclic AMP receptor protein [K10914]
  CD58_08245: ATPase AAA [K10941]
  CD58_17135: LuxR family transcriptional regulator [K18304]
  CD58_17125: anthranilate synthase [K01657; EC 4.1.3.27]
  CD58_26895: anthranilate synthase component I [K01657; EC 4.1.3.27]
  CD58_17130: anthranilate synthase subunit II [K01658; EC 4.1.3.27]
  CD58_26890: anthranilate synthase component II [K01658; EC 4.1.3.27]
  CD58_22545: chemotaxis protein CheY [K07678; EC 2.7.13.3]
  CD58_05270: histidine kinase [K20971]
  CD58_25850: histidine kinase [K20971]
  CD58_03240: histidine kinase [K20972]
  CD58_14180: LuxR family transcriptional regulator [K07689]
  CD58_19410: chemotaxis protein CheY [K07689]
  CD58_08520: carbon storage regulator [K03563]
  CD58_10620: carbon storage regulator [K03563]
  CD58_22770: carbon storage regulator [K03563]
  CD58_09075: histidine kinase [K20973; EC 2.7.13.3]
  CD58_21760: histidine kinase [K20974; EC 2.7.13.3]
  CD58_14135: ATPase [K20975; EC 2.7.13.3]
  CD58_08300: histidine kinase [K20976]
  CD58_08295: chemotaxis protein CheY [K20977]
  CD58_08290: anti-anti-sigma factor [K20978]
  CD58_22695: flagellar biosynthesis anti-sigma factor FlgM [K02398]
  fliA (CD58_08375): flagellar biosynthesis sigma factor [K02405]
  CD58_29020: serine/threonine protein kinase [K11912; EC 2.7.11.1]
  CD58_29025: PppA [K11915; EC 3.1.3.16]
  CD58_29030: type VI secretion system protein ImpM [K11890]
  CD58_12565: type VI secretion system protein ImpL [K11891]
  CD58_29035: type VI secretion protein IcmF [K11891]
  CD58_12555: type VI secretion protein [K11893]
  CD58_29045: type VI secretion protein [K11893]
  CD58_29055: signal peptide protein [K11913]
  CD58_12570: type VI secretion protein [K11902]
  CD58_29060: type VI secretion protein ImpA [K11902]
  CD58_12540: type VI secretion protein [K11901]
  CD58_29065: hypothetical protein [K11901]
  CD58_12535: EvpB family type VI secretion protein [K11900]
  CD58_29070: EvpB family type VI secretion protein [K11900]
  CD58_10495: hypothetical protein [K11903]
  CD58_12530: hypothetical protein [K11903]
  CD58_29075: Hcp1 family type VI secretion system effector [K11903]
  CD58_12515: type VI secretion protein [K11895]
  CD58_29100: type VI secretion protein [K11895]
  CD58_12510: ATPase [K11907]
  CD58_29105: ATPase AAA [K11907]
  CD58_05795: chemotaxis protein [K13487]
  CD58_05815: chemotaxis protein CheA [K13490]
  CD58_05800: chemotaxis protein CheW [K13488]
  CD58_05810: chemotaxis protein CheW [K13489]
  CD58_05820: chemotaxis protein [K13491; EC 3.1.1.61]
  CD58_05825: diguanylate cyclase [K11444; EC 2.7.7.65]
  CD58_23750: DeoR faimly transcriptional regulator [K21019; EC 2.7.7.65]
  CD58_03580: DeoR faimly transcriptional regulator [K21021; EC 2.7.7.65]
  CD58_12135: membrane protein [K21023; EC 2.7.7.65]
  CD58_07015: diguanylate cyclase [K21024; EC 3.1.4.52]
  cpsB (CD58_24360): mannose-1-phosphate guanyltransferase [K16011; EC 2.7.7.13, 5.3.1.8]
  CD58_24315: hemolysin D [K19291; EC 2.4.1.33]
  CD58_02740: molecular chaperone [K23127]
  CD58_07865: histidine kinase
